Pathway: Biosynthesis of nucleotide sugars - Capsulimonas corticalis
KEGG pathway ccot01250
Organism: Capsulimonas corticalis (Prokaryotes > Bacteria > Armatimonadota > Capsulimonas)
Derived from the reference map by orthology, which does not show that the pathway is active here.
Class: Pathway map

[CMP-KDO biosynthesis, ribulose-5P => CMP-KDO (module M00063, complete in this genome)]
(1) D-Ribulose 5-phosphate => D-Arabinose 5-phosphate. D-Arabinose 5-phosphate <=> D-Ribulose 5-phosphate (R01530, EC 5.3.1.13). Catalysed by arabinose-5-phosphate isomerase: kpsF (CCAX7_34720).
(2) D-Arabinose 5-phosphate => 3-Deoxy-D-manno-octulosonate 8-phosphate. 3-Deoxy-D-manno-octulosonate 8-phosphate + Orthophosphate <=> Phosphoenolpyruvate + D-Arabinose 5-phosphate + H2O (R03254, EC 2.5.1.55). Catalysed by 2-dehydro-3-deoxyphosphooctonate aldolase (KDO 8-P synthase): kdsA (CCAX7_50910).
(3) 3-Deoxy-D-manno-octulosonate 8-phosphate => 3-Deoxy-D-manno-octulosonate. 3-Deoxy-D-manno-octulosonate 8-phosphate + H2O <=> 3-Deoxy-D-manno-octulosonate + Orthophosphate (R03350, EC 3.1.3.45). Catalysed by 3-deoxy-D-manno-octulosonate 8-phosphate phosphatase (KDO 8-P phosphatase): CCAX7_34730.
(4) 3-Deoxy-D-manno-octulosonate => CMP-3-deoxy-D-manno-octulosonate. CTP + 3-Deoxy-D-manno-octulosonate <=> Diphosphate + CMP-3-deoxy-D-manno-octulosonate (R03351, EC 2.7.7.38). Catalysed by 3-deoxy-manno-octulosonate cytidylyltransferase (CMP-KDO synthetase): kdsB (CCAX7_37820).

[dTDP-L-Rha biosynthesis, Glc-1P => dTDP-L-Rha (module M00793, complete in this genome)]
(1) D-Glucose 1-phosphate => dTDP-glucose. dTTP + D-Glucose 1-phosphate <=> Diphosphate + dTDP-glucose (R02328, EC 2.7.7.24). Catalysed by glucose-1-phosphate thymidylyltransferase: CCAX7_33420.
(2) dTDP-glucose => dTDP-4-oxo-6-deoxy-D-glucose. dTDP-glucose <=> dTDP-4-oxo-6-deoxy-D-glucose + H2O (R06513, EC 4.2.1.46). Catalysed by dTDP-glucose 4,6-dehydratase: CCAX7_32830, CCAX7_42030.
(3) dTDP-4-oxo-6-deoxy-D-glucose <=> dTDP-4-dehydro-beta-L-rhamnose (R06514, EC 5.1.3.13). Catalysed by dTDP-4-dehydrorhamnose 3,5-epimerase: spsL (CCAX7_33440).
(4) dTDP-4-dehydro-beta-L-rhamnose => dTDP-L-rhamnose. dTDP-L-rhamnose + NADP+ <=> dTDP-4-dehydro-beta-L-rhamnose + NADPH + H+ (R02777, EC 1.1.1.133). Catalysed by dTDP-4-dehydrorhamnose reductase: CCAX7_49180.

[UDP-GlcNAc biosynthesis, prokaryotes, Fru-6P => UDP-GlcNAc (module M00909, complete in this genome)]
(1) D-Fructose 6-phosphate => D-Glucosamine 6-phosphate. L-Glutamine + D-Fructose 6-phosphate <=> L-Glutamate + D-Glucosamine 6-phosphate (R00768, EC 2.6.1.16). Catalysed by glutamine---fructose-6-phosphate transaminase (isomerizing): CCAX7_30680.
(2) D-Glucosamine 6-phosphate => alpha-D-Glucosamine 1-phosphate. alpha-D-Glucosamine 1-phosphate <=> D-Glucosamine 6-phosphate (R02060, EC 5.4.2.10). Catalysed by phosphoglucosamine mutase: CCAX7_22050.
(3) alpha-D-Glucosamine 1-phosphate => N-Acetyl-alpha-D-glucosamine 1-phosphate. Acetyl-CoA + alpha-D-Glucosamine 1-phosphate <=> CoA + N-Acetyl-alpha-D-glucosamine 1-phosphate (R05332, EC 2.3.1.157). Catalysed by bifunctional UDP-N-acetylglucosamine pyrophosphorylase / glucosamine-1-phosphate N-acetyltransferase: glmU (CCAX7_25790).
(4) N-Acetyl-alpha-D-glucosamine 1-phosphate => UDP-N-acetyl-alpha-D-glucosamine. UTP + N-Acetyl-alpha-D-glucosamine 1-phosphate <=> Diphosphate + UDP-N-acetyl-alpha-D-glucosamine (R00416, EC 2.7.7.23). Catalysed by bifunctional UDP-N-acetylglucosamine pyrophosphorylase / glucosamine-1-phosphate N-acetyltransferase: glmU.

[UDP-Gal biosynthesis, Gal => UDP-Gal (module M00554, complete in this genome)]
(1) alpha-D-Galactose => alpha-D-Galactose 1-phosphate. ATP + alpha-D-Galactose <=> ADP + alpha-D-Galactose 1-phosphate (R01092, EC 2.7.1.6). Catalysed by galactokinase: galK_1 (CCAX7_31320), galK_2 (CCAX7_38080).
(2) alpha-D-Galactose 1-phosphate => UDP-alpha-D-galactose. UDP-glucose + alpha-D-Galactose 1-phosphate <=> D-Glucose 1-phosphate + UDP-alpha-D-galactose (R00955, EC 2.7.7.12). Catalysed by UDPglucose--hexose-1-phosphate uridylyltransferase: galT_1 (CCAX7_005000), galT_2 (CCAX7_23950).

[GDP-L-Fuc biosynthesis, GDP-Man => GDP-L-Fuc (module M01016, complete in this genome)]
(1) GDP-mannose => GDP-4-dehydro-6-deoxy-D-mannose. GDP-mannose <=> GDP-4-dehydro-6-deoxy-D-mannose + H2O (R00888, EC 4.2.1.47). Catalysed by GDPmannose 4,6-dehydratase: gmd (CCAX7_009430).
(2) GDP-4-dehydro-6-deoxy-D-mannose => GDP-L-fucose. GDP-L-fucose + NADP+ <=> GDP-4-dehydro-6-deoxy-D-mannose + NADPH + H+ (R05692, EC 1.1.1.271). Catalysed by GDP-L-fucose synthase: fcl (CCAX7_009440).

[ADP-LDmanHep biosynthesis, sedoheptulose-7P => ADP-LDmanHep (module M00064, partly present)]
(1) Sedoheptulose 7-phosphate <=> D-glycero-beta-D-manno-Heptose 7-phosphate (R05645, EC 5.3.1.28). Catalysed by D-sedoheptulose 7-phosphate isomerase: gmhA (CCAX7_59280).
(2) D-glycero-beta-D-manno-Heptose 7-phosphate => D-glycero-beta-D-manno-Heptose 1,7-bisphosphate. ATP + D-glycero-beta-D-manno-Heptose 7-phosphate <=> ADP + D-glycero-beta-D-manno-Heptose 1,7-bisphosphate (R05646, EC 2.7.1.167). Catalysed by D-glycero-beta-D-manno-heptose-7-phosphate kinase: CCAX7_31100.
(3) D-glycero-beta-D-manno-Heptose 1,7-bisphosphate => D-glycero-beta-D-manno-Heptose 1-phosphate. Reaction R05647. No gene is listed for this step.
(4) D-glycero-beta-D-manno-Heptose 1-phosphate => ADP-D-glycero-beta-D-manno-heptose. ATP + D-glycero-beta-D-manno-Heptose 1-phosphate <=> Diphosphate + ADP-D-glycero-beta-D-manno-heptose (R05644, EC 2.7.7.70). Catalysed by D-glycero-beta-D-manno-heptose 1-phosphate adenylyltransferase: CCAX7_50960.
(5) ADP-D-glycero-beta-D-manno-heptose <=> ADP-L-glycero-beta-D-manno-heptose (R05176, EC 5.1.3.20). Catalysed by ADP-L-glycero-D-manno-heptose 6-epimerase: rfaD (CCAX7_31090).

[GDP-D-Rha4N biosynthesis, Fru-6P => GDP-D-Rha4N (module M01006, partly present)]
(1) D-Fructose 6-phosphate <=> D-Mannose 6-phosphate. Reaction R00772. No gene is listed for this step.
(2) D-Mannose 6-phosphate <=> D-Mannose 1-phosphate (R01818, EC 5.4.2.8). Catalysed by mannose-1-phosphate guanylyltransferase / phosphomannomutase: CCAX7_49780.
(3) D-Mannose 1-phosphate => GDP-mannose. GTP + D-Mannose 1-phosphate <=> Diphosphate + GDP-mannose (R00885, EC 2.7.7.13). Catalysed by mannose-1-phosphate guanylyltransferase: manC (CCAX7_25670); mannose-1-phosphate guanylyltransferase / phosphomannomutase: CCAX7_49780.
(4) GDP-mannose => GDP-4-dehydro-6-deoxy-D-mannose. Reaction R00888 (gmd), as in step 1 of module M01016.
(5) GDP-4-dehydro-6-deoxy-D-mannose => GDP-4-amino-4,6-dideoxy-alpha-D-mannose. Reaction R10460. No gene is listed for this step.

[UDP-Glc biosynthesis, Glc => UDP-Glc (module M00549, partly present)]
(1) alpha-D-Glucose => alpha-D-Glucose 6-phosphate. ATP + alpha-D-Glucose <=> ADP + alpha-D-Glucose 6-phosphate (R01786, EC 2.7.1.2). Catalysed by glucokinase: CCAX7_001120.
(2) alpha-D-Glucose 6-phosphate => D-Glucose 1-phosphate. D-Glucose 1-phosphate <=> alpha-D-Glucose 6-phosphate (R00959, EC 5.4.2.2). Catalysed by phosphoglucomutase: celB (CCAX7_58100).
(3) D-Glucose 1-phosphate => UDP-glucose. Reaction R00289. No gene is listed for this step.

[GDP-DDmanHep biosynthesis, sedoheptulose-7P => GDP-DDmanHep (module M01028, partly present)]
(1) Sedoheptulose 7-phosphate <=> D-glycero-alpha-D-manno-Heptose 7-phosphate (R09769, EC 5.3.1.28). Catalysed by D-sedoheptulose 7-phosphate isomerase: gmhA.
(2) D-glycero-alpha-D-manno-Heptose 7-phosphate => D-glycero-alpha-D-manno-Heptose 1,7-bisphosphate. D-glycero-alpha-D-manno-Heptose 7-phosphate + ATP <=> D-glycero-alpha-D-manno-Heptose 1,7-bisphosphate + ADP (R09770, EC 2.7.1.168). Catalysed by D-glycero-alpha-D-manno-heptose-7-phosphate kinase: CCAX7_47070.
(3) D-glycero-alpha-D-manno-Heptose 1,7-bisphosphate => D-glycero-alpha-D-manno-Heptose 1-phosphate. Reaction R09771. No gene is listed for this step.
(4) D-glycero-alpha-D-manno-Heptose 1-phosphate => GDP-D-glycero-alpha-D-manno-heptose. Reaction R09772. No gene is listed for this step.

[Further reactions]
  UDP-N-acetyl-alpha-D-glucosamine => UDP-N-acetyl-3-(1-carboxyvinyl)-D-glucosamine. Phosphoenolpyruvate + UDP-N-acetyl-alpha-D-glucosamine <=> UDP-N-acetyl-3-(1-carboxyvinyl)-D-glucosamine + Orthophosphate (R00660, EC 2.5.1.7). Catalysed by UDP-N-acetylglucosamine 1-carboxyvinyltransferase: murA1 (CCAX7_39410).
  1,6-Anhydro-N-acetyl-beta-muramate => N-Acetylmuramic acid 6-phosphate. ATP + 1,6-Anhydro-N-acetyl-beta-muramate + H2O <=> ADP + N-Acetylmuramic acid 6-phosphate (R12755, EC 2.7.1.170). Catalysed by anhydro-N-acetylmuramic acid kinase: anmK (CCAX7_34560).
  UDP-glucose => UDP-glucuronate. UDP-glucose + H2O + 2 NAD+ <=> UDP-glucuronate + 2 NADH + 2 H+ (R00286, EC 1.1.1.22). Catalysed by UDPglucose 6-dehydrogenase: CCAX7_18820.
  myo-Inositol => D-Glucuronate. myo-Inositol + Oxygen <=> D-Glucuronate + H2O (R01184, EC 1.13.99.1). Catalysed by inositol oxygenase: CCAX7_44770.
  UDP-N-acetyl-alpha-D-glucosamine <=> UDP-N-acetyl-D-mannosamine (R00420, EC 5.1.3.14). Catalysed by UDP-N-acetylglucosamine 2-epimerase (non-hydrolysing): CCAX7_14080.
  UDP-glucose <=> UDP-alpha-D-galactose (R00291, EC 5.1.3.2). Catalysed by UDP-glucose 4-epimerase: CCAX7_007950.
  alpha-D-Glucose 6-phosphate <=> D-Fructose 6-phosphate (R13199, EC 5.3.1.9). Catalysed by glucose-6-phosphate isomerase: pgi (CCAX7_47510).
  D-Fructose => D-Fructose 6-phosphate. ATP + D-Fructose <=> ADP + D-Fructose 6-phosphate (R00760, EC 2.7.1.4). Catalysed by fructokinase: CCAX7_42270.

[Modules complete in this genome]
  CMP-KDO biosynthesis, ribulose-5P => CMP-KDO (M00063)
  UDP-Gal biosynthesis, Gal => UDP-Gal (M00554)
  dTDP-L-Rha biosynthesis, Glc-1P => dTDP-L-Rha (M00793)
  UDP-GlcNAc biosynthesis, prokaryotes, Fru-6P => UDP-GlcNAc (M00909)
  GDP-L-Fuc biosynthesis, GDP-Man => GDP-L-Fuc (M01016)
